Published model iBT721_fixed: Peptidoglycan biosynthesis
Organism: Lactiplantibacillus plantarum WCFS1
1 reaction and 1 gene.
The model file names no subsystems; reactions are grouped by the subsystem or pathway that their identifiers have in BiGG, VMH, KEGG or MetaCyc, so a group may be only a fragment of its pathway.

- N-Acetyl-D-muramoyl-L-alanine + H2O => N-Acetyl-D-muramoate + L-Alanine in the cytosol. N acetylmuramoyl L alanine amidase (EC 3.5.1.28), encoded by lp_1982.